Fructose and mannose metabolism in Rhizobium selenitireducens ATCC BAA 1503
Subsystem of EMBL GEMs Rhizobium selenitireducens ATCC BAA 1503, a genome-scale metabolic model of Rhizobium selenitireducens ATCC BAA 1503. It holds 3 reactions and 3 genes.
The model file names no subsystems; reactions are grouped by the subsystem or pathway that their identifiers have in BiGG, VMH, KEGG or MetaCyc, so a group may be only a fragment of its pathway.

reaction | equation | compartment | EC | gene rule | PMID
FBA2: D Fructose 1 phosphate D glyceraldehyde 3 phosphate lyase | D-Fructose 1-phosphate <=> Dihydroxyacetone phosphate + D-Glyceraldehyde | cytosol | 4.1.2.13 | WP_028737989.1 | -
MAN1PT: Mannose 1 phosphate guanylyltransferase | GTP + H+ + D-Mannose 1-phosphate => GDP-D-mannose + Diphosphate | cytosol | 2.7.7.13 | WP_028737894.1 or WP_051439181.1 | -
SBTD_D2: D sorbitol dehydrogenase  D fructose producing | NAD+ + D-Sorbitol => D-Fructose + H+ + NADH | cytosol | 1.1.1.15 | - | -